Ascorbate and aldarate metabolism in Acinetobacter baumannii OIFC035
Subsystem of AGORA2 Acinetobacter baumannii OIFC035, a genome-scale metabolic model of Acinetobacter baumannii OIFC035, version 2.01. It holds 5 reactions and 4 genes.

reaction | equation | compartment | EC | gene rule | PMID
L-Arabinonate hydro-lyase | L-Arabinonate ⇌ 2-Dehydro-3-deoxy-L-pentonate + H2O | cytosol | 4.2.1.25 | ACIN5035_RS13330 | -
galactarate dehydratase | D-Galactarate → 5-Dehydro-4-deoxy-D-glucarate + H2O | cytosol | 4.2.1.42 | ACIN5035_RS04635 | -
5-Dehydro-4-deoxy-D-glucarate hydro-lyase (decarboxylating), irreversible | 5-Dehydro-4-deoxy-D-glucarate + H+ → 2,5-Dioxopentanoate + CO2 + H2O | cytosol | - | ACIN5035_RS04650 | -
glucarate dehydratase | D-glucarate(2-) → 5-Dehydro-4-deoxy-D-glucarate + H2O | cytosol | 4.2.1.40 | ACIN5035_RS04645 | -
D-glucarate hydro-lyase | D-glucarate(2-) → 2-Dehydro-3-deoxy-D-glucarate + H2O | cytosol | 4.2.1.40 | ACIN5035_RS04645 | -